Purine metabolism in Roseicyclus elongatus DSM 19469
Subsystem of KBase model GCF_000590925.1, a genome-scale metabolic model of Roseicyclus elongatus DSM 19469. It holds 63 reactions and 43 genes.
The model file names no subsystems; reactions are grouped by the subsystem or pathway that their identifiers have in BiGG, VMH, KEGG or MetaCyc, so a group may be only a fragment of its pathway.

1. guanosine-3',5'-bis(diphosphate) 3'-diphosphohydrolase (rxn00242_c0), EC 3.1.7.2
   H2O + Guanosine 3',5'-bis(diphosphate) => PPi + GDP  (cytosol)
   Genes: ROSELON_RS13310 and ROSELON_RS07030
   KEGG R00336

2. ATP:AMP phosphotransferase (rxn00097_c0), EC 2.7.4.3
   ATP + AMP + H+ <=> 2 ADP  (cytosol)
   Genes: ROSELON_RS07435 and ROSELON_RS02695
   KEGG R00127

3. 1-(5-Phospho-D-ribosyl)-5-amino-4-imidazolecarboxylate carboxy-lyase (rxn02938_c0), EC 4.1.1.21
   H+ + 5'-Phosphoribosyl-4-carboxy-5-aminoimidazole => CO2 + AIR  (cytosol)
   Genes: (ROSELON_RS09280 and ROSELON_RS09275) or ROSELON_RS09275 or ROSELON_RS09280
   KEGG R04209

4. 2'-Deoxyguanosine 5'-monophosphate phosphohydrolase (rxn01445_c0), EC 3.1.3.5
   H2O + dGMP => Phosphate + Deoxyguanosine  (cytosol)
   Genes: ROSELON_RS16850
   KEGG R01968

5. dGTP triphosphohydrolase (rxn01352_c0), EC 3.1.5.1
   H2O + dGTP <=> Deoxyguanosine + Triphosphate  (cytosol)
   Genes: ROSELON_RS16205
   KEGG R01856

6. Deoxyguanosine:orthophosphate ribosyltransferase (rxn01446_c0), EC 2.4.2.1, 2.4.2.4
   Phosphate + Deoxyguanosine <=> Guanine + deoxyribose-1-phosphate  (cytosol)
   Genes: ROSELON_RS08035 and ROSELON_RS07580
   KEGG R01969

7. guanosine:phosphate alpha-D-ribosyltransferase (rxn01548_c0), EC 2.4.2.1, 2.4.2.15
   Phosphate + Guanosine <=> Guanine + Ribose 1-phosphate  (cytosol)
   Genes: ROSELON_RS08035 and ROSELON_RS07580
   KEGG R02147

8. GMP:diphosphate 5-phospho-alpha-D-ribosyltransferase (rxn00915_c0), EC 2.4.2.22, 2.4.2.7, 2.4.2.8
   PRPP + Guanine => PPi + H+ + GMP  (cytosol)
   Genes: ROSELON_RS13435
   KEGG R01229

9. Guanosine 5'-monophosphate phosphohydrolase (rxn00913_c0), EC 3.1.3.5
   H2O + GMP => Phosphate + Guanosine  (cytosol)
   Genes: ROSELON_RS16850
   KEGG R01227

10. Guanosine ribohydrolase (rxn01226_c0), EC 3.2.2.1, 3.2.2.8
   H2O + Guanosine <=> D-Ribose + Guanine  (cytosol)
   Genes: ROSELON_RS14980
   KEGG R01677

11. Adenosine ribohydrolase (rxn00927_c0), EC 3.2.2.1, 3.2.2.7, 3.2.2.8
   H2O + Adenosine <=> D-Ribose + Adenine  (cytosol)
   Genes: ROSELON_RS14980
   KEGG R01245

12. Xanthosine ribohydrolase (rxn01545_c0), EC 3.2.2.1, 3.2.2.8
   H2O + Xanthosine <=> D-Ribose + XAN  (cytosol)
   Genes: ROSELON_RS14980
   KEGG R02143

13. Inosine ribohydrolase (rxn01299_c0), EC 3.2.2.1, 3.2.2.2, 3.2.2.8
   H2O + Inosine <=> D-Ribose + HYXN  (cytosol)
   Genes: ROSELON_RS14980
   KEGG R01770

14. IMP:diphosphate phospho-D-ribosyltransferase (rxn00836_c0), EC 2.4.2.8
   PRPP + HYXN => PPi + H+ + IMP  (cytosol)
   Genes: ROSELON_RS13435
   KEGG R01132

15. Inosine 5'-monophosphate phosphohydrolase (rxn00831_c0), EC 3.1.3.5, 3.1.3.99
   H2O + IMP => Phosphate + Inosine  (cytosol)
   Genes: ROSELON_RS16850
   KEGG R01126

16. inosine:phosphate alpha-D-ribosyltransferase (rxn01358_c0), EC 2.4.2.1, 2.4.2.15
   Phosphate + Inosine <=> HYXN + Ribose 1-phosphate  (cytosol)
   Genes: ROSELON_RS08035 and ROSELON_RS07580
   KEGG R01863

17. hypoxanthine:NAD+ oxidoreductase (rxn01297_c0), EC 1.17.1.4
   H2O + NAD + HYXN <=> NADH + H+ + XAN  (cytosol)
   Genes: ROSELON_RS01710
   KEGG R01768

18. xanthine:NAD+ oxidoreductase (rxn01522_c0), EC 1.1.1.204, 1.17.1.4
   H2O + NAD + XAN => NADH + H+ + Urate  (cytosol)
   Genes: ROSELON_RS01710
   KEGG R02103

19. XMP:pyrophosphate phosphoribosyltransferase (rxn01544_c0), EC 2.4.2.22, 2.4.2.8
   PRPP + XAN => PPi + H+ + XMP  (cytosol)
   Genes: ROSELON_RS13435
   KEGG R02142

20. Xanthosine-5'-phosphate:L-glutamine amido-ligase (AMP-forming) (rxn00917_c0), EC 6.3.5.2
   H2O + ATP + L-Glutamine + XMP => PPi + AMP + L-Glutamate + 3 H+ + GMP  (cytosol)
   Genes: ROSELON_RS13390
   KEGG R01231

21. ATP:GMP phosphotransferase (rxn00239_c0), EC 2.7.4.8
   ATP + H+ + GMP <=> ADP + GDP  (cytosol)
   Genes: ROSELON_RS10425 and ROSELON_RS12670
   KEGG R00332

22. Xanthosine 5'-phosphate phosphohydrolase (rxn01961_c0), EC 3.1.3.5
   H2O + XMP => Phosphate + Xanthosine  (cytosol)
   Genes: ROSELON_RS16850
   KEGG R02719

23. Xanthosine:orthophosphate ribosyltransferase (rxn01649_c0), EC 2.4.2.-, 2.4.2.1
   Phosphate + Xanthosine <=> XAN + Ribose 1-phosphate  (cytosol)
   Genes: ROSELON_RS08035 and ROSELON_RS07580
   KEGG R02297

24. Adenosine:phosphate alpha-D-ribosyltransferase (rxn01138_c0), EC 2.4.2.1
   Phosphate + Adenosine <=> Adenine + Ribose 1-phosphate  (cytosol)
   Genes: ROSELON_RS08035 and ROSELON_RS07580
   KEGG R01561

25. Adenine aminohydrolase (rxn00926_c0), EC 3.5.4.2
   H2O + H+ + Adenine => NH3 + HYXN  (cytosol)
   Genes: ROSELON_RS04270
   KEGG R01244

26. Deoxyinosine:orthophosphate ribosyltransferase (rxn01985_c0), EC 2.4.2.1, 2.4.2.4
   Phosphate + Deoxyinosine <=> HYXN + deoxyribose-1-phosphate  (cytosol)
   Genes: ROSELON_RS08035 and ROSELON_RS07580
   KEGG R02748

27. Deoxyadenosine:orthophosphate ribosyltransferase (rxn01859_c0), EC 2.4.2.1
   Phosphate + Deoxyadenosine <=> Adenine + deoxyribose-1-phosphate  (cytosol)
   Genes: ROSELON_RS08035 and ROSELON_RS07580
   KEGG R02557

28. AMP:diphosphate phospho-D-ribosyltransferase (rxn00139_c0), EC 2.4.2.7, 2.4.2.8
   PRPP + Adenine => PPi + AMP + H+  (cytosol)
   Genes: ROSELON_RS00535
   KEGG R00190

29. IMP:NAD+ oxidoreductase (rxn00834_c0), EC 1.1.1.205
   H2O + NAD + IMP <=> NADH + H+ + XMP  (cytosol)
   Genes: ROSELON_RS14160
   KEGG R01130

30. IMP 1,2-hydrolase (decyclizing) (rxn00832_c0), EC 2.1.2.3, 3.5.4.10
   H2O + IMP <=> FAICAR  (cytosol)
   Genes: ROSELON_RS03840
   KEGG R01127

31. 10-Formyltetrahydrofolate:5'-phosphoribosyl-5-amino-4-imidazolecarboxamide formyltransferase (rxn03137_c0), EC 2.1.2.3
   10-Formyltetrahydrofolate + AICAR <=> Tetrahydrofolate + FAICAR  (cytosol)
   Genes: ROSELON_RS03840
   KEGG R04560

32. 10-Formyltetrahydrofolate:5'-phosphoribosylglycinamide formyltransferase (rxn03004_c0), EC 2.1.2.2
   10-Formyltetrahydrofolate + GAR <=> H+ + Tetrahydrofolate + N-Formyl-GAR  (cytosol)
   Genes: ROSELON_RS14685
   KEGG R04325

33. 5'-Phosphoribosylformylglycinamide:L-glutamine amido-ligase (ADP-forming) (rxn03084_c0), EC 6.3.5.3
   H2O + ATP + L-Glutamine + N-Formyl-GAR => ADP + Phosphate + L-Glutamate + H+ + 5'-Phosphoribosylformylglycinamidine  (cytosol)
   Genes: ROSELON_RS12050 and ROSELON_RS12040
   KEGG R04463

34. 2-(Formamido)-N1-(5-phosphoribosyl)acetamidine cyclo-ligase (ADP-forming) (rxn02937_c0), EC 6.3.3.1
   ATP + 5'-Phosphoribosylformylglycinamidine => ADP + Phosphate + H+ + AIR  (cytosol)
   KEGG R04208

35. IMP:L-aspartate ligase (GDP-forming) (rxn00838_c0), EC 6.3.4.4
   GTP + L-Aspartate + IMP => Phosphate + GDP + 2 H+ + Adenylosuccinate  (cytosol)
   KEGG R01135

36. N6-(1,2-dicarboxyethyl)AMP AMP-lyase (fumarate-forming) (rxn00800_c0), EC 4.3.2.2
   Adenylosuccinate <=> AMP + Fumarate  (cytosol)
   Genes: ROSELON_RS15345
   KEGG R01083

37. 1-(5'-Phosphoribosyl)-5-amino-4-(N-succinocarboxamide)-imidazole AMP-lyase (rxn03136_c0), EC 4.3.2.2
   SAICAR <=> H+ + Fumarate + AICAR  (cytosol)
   Genes: ROSELON_RS15345
   KEGG R04559

38. Guanine aminohydrolase (rxn01225_c0), EC 3.5.4.3
   H2O + H+ + Guanine => NH3 + XAN  (cytosol)
   Genes: ROSELON_RS15845
   KEGG R01676

39. Allantoate amidinohydrolase (rxn01746_c0), EC 3.5.3.4
   H2O + Allantoate <=> Urea + Ureidoglycolate  (cytosol)
   Genes: ROSELON_RS13880
   KEGG R02422

40. Urea amidohydrolase (rxn00101_c0), EC 3.5.1.5
   H2O + 2 H+ + Urea => CO2 + 2 NH3  (cytosol)
   Genes: (ROSELON_RS11700 and ROSELON_RS11720 and ROSELON_RS11695) or (ROSELON_RS11690 and ROSELON_RS11735 and ROSELON_RS11730 and ROSELON_RS11740)
   KEGG R00131

41. (S)-ureidoglycolate amidohydrolase (decarboxylating) (rxn00327_c0), EC 3.5.1.116, 3.5.3.19
   H2O + 2 H+ + Ureidoglycolate => CO2 + 2 NH3 + Glyoxalate  (cytosol)
   Genes: ROSELON_RS00650
   KEGG R00469

42. rxn04457 (rxn04457_c0)
   5-Hydroxy-2-oxo-4-ureido-2,5-dihydro-1H-imidazole-5-carboxylate => CO2 + (R)-Allantoin  (cytosol)
   KEGG R06605

43. 5-phosphoribosylamine:diphosphate phospho-alpha-D-ribosyltransferase (glutamate-amidating) (rxn00790_c0), EC 2.4.2.14
   H2O + L-Glutamine + PRPP => PPi + L-Glutamate + H+ + 5-Phosphoribosylamine  (cytosol)
   Genes: ROSELON_RS11620
   KEGG R01072

44. 5-Phospho-D-ribosylamine:glycine ligase (ADP-forming) (rxn02895_c0), EC 6.3.4.13
   ATP + Glycine + 5-Phosphoribosylamine => ADP + Phosphate + H+ + GAR  (cytosol)
   Genes: ROSELON_RS09470
   KEGG R04144

45. ATP:GDP phosphotransferase (rxn00237_c0), EC 2.7.4.6
   ATP + GDP <=> ADP + GTP  (cytosol)
   Genes: ROSELON_RS14875
   KEGG R00330

46. Adenosine 5'-monophosphate phosphohydrolase (rxn00132_c0), EC 3.1.3.5
   H2O + AMP => Phosphate + Adenosine  (cytosol)
   Genes: ROSELON_RS16850
   KEGG R00183

47. Adenosine aminohydrolase (rxn01137_c0), EC 3.5.4.4
   H2O + H+ + Adenosine => NH3 + Inosine  (cytosol)
   Genes: ROSELON_RS16960
   KEGG R01560

48. ATP:(d)GMP phosphotransferase (rxn01509_c0), EC 2.7.4.12, 2.7.4.8
   ATP + H+ + dGMP <=> ADP + dGDP  (cytosol)
   Genes: ROSELON_RS10425 and ROSELON_RS12670
   KEGG R02090

49. ATP:dGDP phosphotransferase (rxn01353_c0), EC 2.7.4.6
   ATP + dGDP <=> ADP + dGTP  (cytosol)
   Genes: ROSELON_RS14875
   KEGG R01857

50. 1-(5-Phosphoribosyl)-5-amino-4-carboxyimidazole:L-aspartate ligase (ADP-forming) (rxn03147_c0), EC 6.3.2.6
   ATP + L-Aspartate + 5'-Phosphoribosyl-4-carboxy-5-aminoimidazole => ADP + Phosphate + H+ + SAICAR  (cytosol)
   Genes: ROSELON_RS12035
   KEGG R04591

51. ATP:IDP phosphotransferase (rxn00515_c0), EC 2.7.4.6
   ATP + IDP <=> ADP + ITP  (cytosol)
   Genes: ROSELON_RS14875
   KEGG R00722

52. ADPribose ribophosphohydrolase (rxn00775_c0), EC 3.6.1.-, 3.6.1.13, 3.6.1.21
   H2O + ADPribose => AMP + 2 H+ + ribose-5-phosphate  (cytosol)
   Genes: ROSELON_RS12895
   KEGG R01054_C00117xC03736

53. ATP:GTP 3'-diphosphotransferase (rxn00303_c0), EC 2.7.6.5
   ATP + GTP <=> AMP + 2 H+ + Guanosine 5'-triphosphate,3'-diphosphate  (cytosol)
   Genes: ROSELON_RS07030
   KEGG R00429

54. ATP diphosphate-lyase (cyclizing; 3',5'-cyclic-AMP-forming) (rxn00065_c0), EC 4.6.1.1
   ATP => PPi + H+ + cAMP  (cytosol)
   Genes: ROSELON_RS11470 or ROSELON_RS11470
   KEGG R00089

55. ATP:dAMP phosphotransferase (rxn01127_c0), EC 2.7.4.11, 2.7.4.3
   ATP + H+ + dAMP <=> ADP + dADP  (cytosol)
   Genes: ROSELON_RS07435 and ROSELON_RS02695
   KEGG R01547

56. ATP:dADP phosphotransferase (rxn00839_c0), EC 2.7.4.6
   ATP + dADP <=> ADP + dATP  (cytosol)
   Genes: ROSELON_RS14875
   KEGG R01137

57. 2',3'-Cyclic AMP 3'-nucleotidohydrolase (rxn02521_c0), EC 3.1.4.16
   H2O + 2',3'-Cyclic AMP => H+ + 3'-AMP  (cytosol)
   Genes: ROSELON_RS03075
   KEGG R03537

58. 2',3'-Cyclic GMP 3'-nucleotidohydrolase (rxn03483_c0), EC 3.1.4.16
   H2O + 2',3'-Cyclic GMP => H+ + Gp  (cytosol)
   Genes: ROSELON_RS03075
   KEGG R05135

59. 2'-Deoxyadenosine 5'-monophosphate phosphohydrolase (rxn01507_c0), EC 3.1.3.5
   H2O + dAMP => Phosphate + Deoxyadenosine  (cytosol)
   Genes: ROSELON_RS16850
   KEGG R02088

60. Deoxyadenosine aminohydrolase (rxn01858_c0), EC 3.5.4.4
   H2O + H+ + Deoxyadenosine => NH3 + Deoxyinosine  (cytosol)
   Genes: ROSELON_RS16960
   KEGG R02556

61. 2'-Deoxyadenosine 5'-triphosphate:oxydized-thioredoxin 2'-oxidoreductase (rxn05232_c0), EC 1.17.4.2
   ATP + trdrd => H2O + dATP + trdox  (cytosol)
   KEGG R02014

62. ATP:sulfate adenylyltransferase (rxn00379_c0), EC 2.7.7.4
   ATP + Sulfate => PPi + APS  (cytosol)
   KEGG R00529

63. ATP:adenylylsulfate 3'-phosphotransferase (rxn00361_c0), EC 2.7.1.25
   ATP + APS <=> ADP + 3-phosphoadenylylsulfate + H+  (cytosol)
   Genes: ROSELON_RS09310
   KEGG R00509

Genes: ROSELON_RS13435, ROSELON_RS08035, ROSELON_RS07580, ROSELON_RS15345, ROSELON_RS01710, ROSELON_RS09310, ROSELON_RS13310, ROSELON_RS07030, ROSELON_RS00650, ROSELON_RS07435, ROSELON_RS02695, ROSELON_RS04270, ROSELON_RS16850, ROSELON_RS09280, ROSELON_RS09275, ROSELON_RS13390, ROSELON_RS13880, ROSELON_RS14980, ROSELON_RS00535, ROSELON_RS11620, ROSELON_RS14875, ROSELON_RS16205, ROSELON_RS10425, ROSELON_RS12670, ROSELON_RS12035, ROSELON_RS03840, ROSELON_RS12895, ROSELON_RS09470, ROSELON_RS11470, ROSELON_RS11700, ROSELON_RS11720, ROSELON_RS11695, ROSELON_RS11690, ROSELON_RS11735, ROSELON_RS11730, ROSELON_RS11740, ROSELON_RS03075, ROSELON_RS14160, ROSELON_RS12050, ROSELON_RS12040, ROSELON_RS15845, ROSELON_RS14685, ROSELON_RS16960